A KEGG organism pathway
Organism: Citrobacter telavivensis (Prokaryotes > Bacteria > Enterobacteria > Citrobacter) (part 7 of 10)
Derived from the reference map by orthology, which does not show that the pathway is active here.

Further reactions
  2,5-Dichloro-4-oxohex-2-enedioate <=> 2,5-Dichloro-carboxymethylenebut-2-en-4-olide. 2,5-Dichloro-carboxymethylenebut-2-en-4-olide + H2O <=> 2,5-Dichloro-4-oxohex-2-enedioate (R06835, EC 3.1.1.45). Catalysed by carboxymethylenebutenolidase: GBC03_04985, GBC03_26915.
  Fumarate <=> L-Aspartate. L-Aspartate <=> Fumarate + Ammonia (R00490, EC 4.3.1.1). Catalysed by aspartate ammonia-lyase: aspA (GBC03_07165), GBC03_09115.
  L-Glutamate <=> L-Glutamine. L-Glutamine + H2O <=> L-Glutamate + Ammonia (R00256, EC 3.5.1.2, 6.3.5.5). Catalysed by glutaminase: glsB (GBC03_17640), glsA (GBC03_22005); carbamoyl-phosphate synthase large subunit: carB; carbamoyl-phosphate synthase small subunit: carA.
  2-Oxoglutaramate <=> 2-Oxoglutarate. 2-Oxoglutaramate + H2O <=> 2-Oxoglutarate + Ammonia (R00269, EC 3.5.1.3). Catalysed by omega-amidase: GBC03_24665.
  L-Glutamate <=> D-Glutamate (R00260, EC 5.1.1.3). Catalysed by glutamate racemase: murI (GBC03_06045).
  2-Oxoglutarate <=> L-Glutamate. 2 L-Glutamate + NADP+ <=> L-Glutamine + 2-Oxoglutarate + NADPH + H+ (R00114, EC 1.4.1.13). Catalysed by glutamate synthase (NADPH) large chain: gltB; glutamate synthase (NADPH) small chain: GBC03_28290.
  L-Glutamate <=> (S)-1-Pyrroline-5-carboxylate. (S)-1-Pyrroline-5-carboxylate + NAD+ + 2 H2O <=> L-Glutamate + NADH + H+ (R00707, EC 1.2.1.88). Catalysed by RHH-type transcriptional regulator, proline utilization regulon repressor / proline dehydrogenase / delta 1-pyrroline-5-carboxylate dehydrogenase: putA.
  2-Hydroxy-3-oxopropanoate <=> 2-Dehydro-3-deoxy-D-glucarate. 2-Hydroxy-3-oxopropanoate + Pyruvate <=> 2-Dehydro-3-deoxy-D-glucarate (R03277, EC 4.1.2.20). Catalysed by 2-dehydro-3-deoxyglucarate aldolase: garL (GBC03_27755).
  Glyoxylate <=> Glycolate. Glycolate + NADP+ <=> Glyoxylate + NADPH + H+ (R00465, EC 1.1.1.79). Catalysed by glyoxylate/hydroxypyruvate/2-ketogluconate reductase: ghrB; glyoxylate/hydroxypyruvate reductase: ghrA.
  (4R)-4-Hydroxy-2-oxoglutarate <=> L-erythro-4-Hydroxyglutamate. L-erythro-4-Hydroxyglutamate + 2-Oxoglutarate <=> (4R)-4-Hydroxy-2-oxoglutarate + L-Glutamate (R05052, EC 2.6.1.1). Catalysed by aspartate aminotransferase: GBC03_20865.
  L-erythro-4-Hydroxyglutamate <=> L-1-Pyrroline-3-hydroxy-5-carboxylate. L-1-Pyrroline-3-hydroxy-5-carboxylate + NAD+ + 2 H2O <=> L-erythro-4-Hydroxyglutamate + NADH + H+ (R04444, EC 1.2.1.88). Catalysed by RHH-type transcriptional regulator, proline utilization regulon repressor / proline dehydrogenase / delta 1-pyrroline-5-carboxylate dehydrogenase: putA.
  L-erythro-4-Hydroxyglutamate <=> L-1-Pyrroline-3-hydroxy-5-carboxylate. L-1-Pyrroline-3-hydroxy-5-carboxylate + NADP+ + 2 H2O <=> L-erythro-4-Hydroxyglutamate + NADPH + H+ (R04445, EC 1.2.1.88). Catalysed by RHH-type transcriptional regulator, proline utilization regulon repressor / proline dehydrogenase / delta 1-pyrroline-5-carboxylate dehydrogenase: putA.
  L-erythro-4-Hydroxyglutamate <=> L-4-Hydroxyglutamate semialdehyde. L-erythro-4-Hydroxyglutamate + NADH + H+ <=> L-4-Hydroxyglutamate semialdehyde + NAD+ + H2O (R05051, EC 1.2.1.88). Catalysed by RHH-type transcriptional regulator, proline utilization regulon repressor / proline dehydrogenase / delta 1-pyrroline-5-carboxylate dehydrogenase: putA.
  Glycolaldehyde <=> Glycolate. Glycolaldehyde + NAD+ + H2O <=> Glycolate + NADH + H+ (R01333, EC 1.2.1.21). Catalysed by lactaldehyde dehydrogenase / glycolaldehyde dehydrogenase: aldA (GBC03_16900).
  Pyridoxine <=> Pyridoxine phosphate. ATP + Pyridoxine <=> ADP + Pyridoxine phosphate (R01909, EC 2.7.1.35). Catalysed by pyridoxine kinase: pdxK (GBC03_11875), pdxY (GBC03_18090).
  Glycine <=> L-2-Amino-3-oxobutanoic acid. Acetyl-CoA + Glycine <=> CoA + L-2-Amino-3-oxobutanoic acid (R00371, EC 2.3.1.29). Catalysed by glycine C-acetyltransferase: kbl (GBC03_03725).
  Glycine <=> L-Threonine. L-Threonine <=> Glycine + Acetaldehyde (R00751, EC 4.1.2.48). Catalysed by threonine aldolase: ltaE (GBC03_21205).
  L-Threonine <=> L-2-Amino-3-oxobutanoic acid. L-Threonine + NAD+ <=> L-2-Amino-3-oxobutanoic acid + NADH + H+ (R01465, EC 1.1.1.103). Catalysed by threonine 3-dehydrogenase: GBC03_03720.
  Ammonia <=> Hydroxylamine. Ammonia + NAD+ + H2O <=> Hydroxylamine + NADH + H+ (R00143, EC 1.7.99.1). Catalysed by hydroxylamine reductase: hcp (GBC03_21185).
  Ammonia <=> Carbamoyl phosphate. ATP + Ammonia + HCO3- <=> ADP + Carbamoyl phosphate + H2O (R00150, EC 2.7.2.2). Catalysed by carbamate kinase: arcC (GBC03_07790), arcC (GBC03_08885), GBC03_09290, GBC03_25960.
  Carbamoyl phosphate + Oxamate <=> Oxalureate. Carbamoyl phosphate + Oxamate <=> Orthophosphate + Oxalureate (R02937, EC 2.1.3.5). Catalysed by oxamate carbamoyltransferase subunit AllF: fdrA (GBC03_25950).
  L-Aspartate <=> D-Aspartate (R00491, EC 5.1.1.13). Catalysed by aspartate racemase: GBC03_08975, GBC03_09050.
  Pyruvate <=> (S)-Lactate. (S)-Lactate + 2 Ferricytochrome c <=> Pyruvate + 2 Ferrocytochrome c + 2 H+ (R00196, EC 1.1.2.3). Catalysed by L-lactate dehydrogenase (cytochrome): lldD (GBC03_03660).
  Acetate <=> Acetyl adenylate. ATP + Acetate <=> Diphosphate + Acetyl adenylate (R00316, EC 6.2.1.1). Catalysed by acetyl-CoA synthetase: acs.
  Acetyl adenylate <=> Acetyl-CoA. Acetyl adenylate + CoA <=> AMP + Acetyl-CoA (R00236, EC 6.2.1.1). Catalysed by acetyl-CoA synthetase: acs.
  Acetaldehyde <=> Acetate. Acetaldehyde + NADP+ + H2O <=> Acetate + NADPH + H+ (R00711, EC 1.2.1.-). Catalysed by aldehyde dehydrogenase: GBC03_03590.
  Methylphosphonate <=> alpha-D-Ribose 1-methylphosphonate 5-triphosphate. ATP + Methylphosphonate <=> alpha-D-Ribose 1-methylphosphonate 5-triphosphate + Adenine (R10185, EC 2.7.8.37). Catalysed by alpha-D-ribose 1-methylphosphonate 5-triphosphate synthase subunit PhnL: phnL (GBC03_06800); alpha-D-ribose 1-methylphosphonate 5-triphosphate synthase subunit PhnI: GBC03_06815; alpha-D-ribose 1-methylphosphonate 5-triphosphate synthase subunit PhnH: phnH (GBC03_06820); alpha-D-ribose 1-methylphosphonate 5-triphosphate synthase subunit PhnG: phnG (GBC03_06825).
  alpha-D-Ribose 1-methylphosphonate 5-triphosphate <=> alpha-D-Ribose 1-methylphosphonate 5-phosphate. alpha-D-Ribose 1-methylphosphonate 5-triphosphate + H2O <=> alpha-D-Ribose 1-methylphosphonate 5-phosphate + Diphosphate (R10186, EC 3.6.1.63). Catalysed by alpha-D-ribose 1-methylphosphonate 5-triphosphate diphosphatase: phnM (GBC03_06795).
  alpha-D-Ribose 1-methylphosphonate 5-phosphate <=> alpha-D-Ribose 1,2-cyclic phosphate 5-phosphate. alpha-D-Ribose 1-methylphosphonate 5-phosphate + S-Adenosyl-L-methionine + Reduced acceptor <=> alpha-D-Ribose 1,2-cyclic phosphate 5-phosphate + Methane + L-Methionine + 5'-Deoxyadenosine + Acceptor (R10204, EC 4.7.1.1). Catalysed by alpha-D-ribose 1-methylphosphonate 5-phosphate C-P lyase: phnJ (GBC03_06810).
  alpha-D-Ribose 1,2-cyclic phosphate 5-phosphate <=> D-Ribose 1,5-bisphosphate. alpha-D-Ribose 1,2-cyclic phosphate 5-phosphate + H2O <=> D-Ribose 1,5-bisphosphate (R10205, EC 3.1.4.55). Catalysed by phosphoribosyl 1,2-cyclic phosphate phosphodiesterase: phnP (GBC03_06780).
  D-Ribose 1,5-bisphosphate <=> 5-Phospho-alpha-D-ribose 1-diphosphate. D-Ribose 1,5-bisphosphate + ATP <=> 5-Phospho-alpha-D-ribose 1-diphosphate + ADP (R06836, EC 2.7.4.23). Catalysed by ribose 1,5-bisphosphokinase: phnN (GBC03_06790).
  Methylglyoxal <=> Pyruvate. Methylglyoxal + NAD+ + H2O <=> Pyruvate + NADH + H+ (R00203, EC 1.2.1.22). Catalysed by lactaldehyde dehydrogenase / glycolaldehyde dehydrogenase: aldA.
  Acetyl phosphate <=> Acetate. Acetyl phosphate + H2O <=> Acetate + Orthophosphate (R00317, EC 3.6.1.7). Catalysed by acylphosphatase: GBC03_20690.
  Pyruvate <=> Acetyl-CoA. Acetyl-CoA + Formate <=> CoA + Pyruvate (R00212, EC 2.3.1.54). Catalysed by formate C-acetyltransferase: pflB (GBC03_20985), tdcE (GBC03_27715).
  Pyruvate <=> (R)-Lactate. (R)-Lactate + NAD+ <=> Pyruvate + NADH + H+ (R00704, EC 1.1.1.28). Catalysed by D-lactate dehydrogenase (quinone): GBC03_13700; D-lactate dehydrogenase: GBC03_16825.
  Pyruvate <=> L-Cysteine. L-Cysteine + H2O <=> Hydrogen sulfide + Pyruvate + Ammonia (R00782, EC 4.4.1.13). Catalysed by cysteine-S-conjugate beta-lyase: metC; cysteine-S-conjugate beta-lyase: GBC03_16055, GBC03_18015.
  L-Cystine <=> Thiocysteine. L-Cystine + H2O <=> Pyruvate + Ammonia + Thiocysteine (R02408, EC 4.4.1.13). Catalysed by cysteine-S-conjugate beta-lyase: metC; cysteine-S-conjugate beta-lyase: GBC03_16055, GBC03_18015.
  L-Cysteate <=> 3-Sulfopyruvate. L-Cysteate + 2-Oxoglutarate <=> 3-Sulfopyruvate + L-Glutamate (R02433, EC 2.6.1.1). Catalysed by aspartate aminotransferase: GBC03_20865.
  L-Cysteate <=> Pyruvate. L-Cysteate + H2O <=> Pyruvate + HSO3- + Ammonia (R07634, EC 4.4.1.25). Catalysed by L-cysteate sulfo-lyase: GBC03_08970.
  D-Alanine <=> D-Alanyl-D-alanine. ATP + 2 D-Alanine <=> ADP + Orthophosphate + D-Alanyl-D-alanine (R01150, EC 6.3.2.4). Catalysed by D-alanine-D-alanine ligase: ddlA (GBC03_24105), GBC03_25375.
  Pyruvate <=> Mercaptopyruvate. Mercaptopyruvate + Thioredoxin <=> Hydrogen sulfide + Pyruvate + Thioredoxin disulfide (R03105, EC 2.8.1.2). Catalysed by thiosulfate/3-mercaptopyruvate sulfurtransferase: sseA (GBC03_11430).
  L-Cysteine <=> D-Cysteine (R00903, EC 5.1.1.10). Catalysed by amino-acid racemase: GBC03_09390.
  D-Cysteine <=> Pyruvate. D-Cysteine + H2O <=> Hydrogen sulfide + Ammonia + Pyruvate (R01874, EC 4.4.1.15). Catalysed by D-cysteine desulfhydrase: dcyD (GBC03_15050).
  Pyruvate <=> Acetate. Pyruvate + Ubiquinone + H2O <=> Acetate + Ubiquinol + CO2 (R03145, EC 1.2.5.1). Catalysed by pyruvate dehydrogenase (quinone): poxB (GBC03_21200).
  3-Sulfinylpyruvate <=> 3-Sulfino-L-alanine. 3-Sulfino-L-alanine + 2-Oxoglutarate <=> 3-Sulfinylpyruvate + L-Glutamate (R02619, EC 2.6.1.1). Catalysed by aspartate aminotransferase: GBC03_20865.
  L-Cysteine + [Enzyme]-cysteine <=> [Enzyme]-S-sulfanylcysteine. [Enzyme]-cysteine + L-Cysteine <=> [Enzyme]-S-sulfanylcysteine + L-Alanine (R07460, EC 2.8.1.7). Catalysed by cysteine desulfurase: GBC03_11385.
  Pyruvate <=> (R)-Lactate. (R)-Lactate + Quinone <=> Pyruvate + Hydroquinone (R11591, EC 1.1.5.12). Catalysed by D-lactate dehydrogenase (quinone): GBC03_13700.
  Mercaptopyruvate <=> L-Cysteine. L-Cysteine + 2-Oxoglutarate <=> Mercaptopyruvate + Glutamate (R00896, EC 2.6.1.1). Catalysed by aspartate aminotransferase: GBC03_20865.
  Phosphoenolpyruvate <=> Pyruvate. Nucleoside triphosphate + Pyruvate <=> NDP + Phosphoenolpyruvate (R02320, EC 2.7.1.40). Catalysed by pyruvate kinase: pyk, pykF.
  Oxaloacetate <=> L-Aspartate. L-Aspartate + H2O + Oxygen <=> Oxaloacetate + Ammonia + Hydrogen peroxide (R00357, EC 1.4.3.16). Catalysed by L-aspartate oxidase: nadB.
  Oxaloacetate <=> Pyruvate. Oxaloacetate + 2 Sodium cation <=> Pyruvate + CO2 + 2 Sodium cation (R12212, EC 7.2.4.2). Catalysed by carboxybiotin decarboxylase: madB (GBC03_24685).
  L-Threonine <=> L-Threonine O-3-phosphate. L-Threonine + ATP <=> L-Threonine O-3-phosphate + ADP (R06531, EC 2.7.1.177). Catalysed by L-threonine kinase: GBC03_14195.
  L-Threonine O-3-phosphate <=> D-1-Aminopropan-2-ol O-phosphate. L-Threonine O-3-phosphate <=> D-1-Aminopropan-2-ol O-phosphate + CO2 (R06530, EC 4.1.1.81). Catalysed by threonine-phosphate decarboxylase: GBC03_22730.
  2-Oxoglutarate <=> Succinyl-CoA. 2-Oxoglutarate + CoA + NAD+ <=> Succinyl-CoA + CO2 + NADH + H+ (R08549, EC 1.2.1.105). Catalysed by 2-oxoglutarate dehydrogenase E1 component: sucA; dihydrolipoyl dehydrogenase: lpdA; 2-oxoglutarate dehydrogenase E2 component (dihydrolipoamide succinyltransferase): odhB.
  D-Glutamate <=> D-Glutamine. D-Glutamine + H2O <=> D-Glutamate + Ammonia (R01579, EC 3.5.1.2). Catalysed by glutaminase: glsB, glsA.
  L-Glutamine <=> D-Glutamine (R00579, EC 5.1.1.10). Catalysed by amino-acid racemase: GBC03_09390.
  Long-chain acyl-[acyl-carrier protein] <=> 5'-Methylthioadenosine. Acyl-[acyl-carrier protein] + S-Adenosyl-L-methionine <=> Acyl-carrier protein + 5'-Methylthioadenosine + N-Acyl-L-homoserine lactone (R08940, EC 2.3.1.184). Catalysed by acyl homoserine lactone synthase: GBC03_09160.
  4-Hydroxybutanoic acid <=> Succinate semialdehyde. 4-Hydroxybutanoic acid + NAD+ <=> Succinate semialdehyde + NADH + H+ (R01644, EC 1.1.1.61). Catalysed by 4-hydroxybutyrate dehydrogenase / sulfolactaldehyde 3-reductase: yihU.
  2-Methylprop-2-enoyl-CoA <=> (S)-3-Hydroxyisobutyryl-CoA. 2-Methylprop-2-enoyl-CoA + H2O <=> (S)-3-Hydroxyisobutyryl-CoA (R04224, EC 4.2.1.17). Catalysed by 3-hydroxyacyl-CoA dehydrogenase / enoyl-CoA hydratase / 3-hydroxybutyryl-CoA epimerase: fadJ; 3-hydroxyacyl-CoA dehydrogenase / enoyl-CoA hydratase / 3-hydroxybutyryl-CoA epimerase / enoyl-CoA isomerase: fadB.
  (S)-Methylmalonate semialdehyde <=> L-3-Aminoisobutanoate. L-3-Aminoisobutanoate + 2-Oxoglutarate <=> (S)-Methylmalonate semialdehyde + L-Glutamate (R04188, EC 2.6.1.22). Catalysed by 4-aminobutyrate aminotransferase / (S)-3-amino-2-methylpropionate transaminase / 5-aminovalerate transaminase: gabT.
  (9Z,12Z,15Z)-Octadecatrienoic acid <=> Phosphatidylcholine. Phosphatidylcholine + H2O <=> 1-Acyl-sn-glycero-3-phosphocholine + (9Z,12Z,15Z)-Octadecatrienoic acid (R07859, EC 3.1.1.4). Catalysed by phospholipase A1/A2: pldA (GBC03_04940).
  (9Z,12Z,15Z)-Octadecatrienoic acid <=> Phosphatidylcholine. Phosphatidylcholine + H2O <=> 2-Acyl-sn-glycero-3-phosphocholine + (9Z,12Z,15Z)-Octadecatrienoic acid (R07860, EC 3.1.1.32). Catalysed by phospholipase A1/A2: pldA.
  D-Phenylalanine <=> Phenylpyruvate. D-Phenylalanine + H2O + Quinone <=> Phenylpyruvate + Ammonia + Hydroquinone (R01374, EC 1.4.5.1). Catalysed by D-amino-acid dehydrogenase: GBC03_15935.
  2-Phenylacetamide <=> Phenylacetic acid. 2-Phenylacetamide + H2O <=> Phenylacetic acid + Ammonia (R02540, EC 3.5.1.4). Catalysed by amidase: GBC03_24715.
  2,5-Dihydroxybenzoate <=> Maleylpyruvate. 2,5-Dihydroxybenzoate + Oxygen <=> Maleylpyruvate (R02656, EC 1.13.11.4). Catalysed by gentisate 1,2-dioxygenase: gtdA (GBC03_13650).
  3-Fumarylpyruvate <=> Fumarate + Pyruvate. 3-Fumarylpyruvate + H2O <=> Fumarate + Pyruvate (R01085, EC 3.7.1.20). Catalysed by fumarylpyruvate hydrolase: GBC03_13655.
  L-Phenylalanine <=> 2-Phenylacetamide. L-Phenylalanine + Oxygen <=> 2-Phenylacetamide + CO2 (R00698, EC 1.11.1.21). Catalysed by catalase-peroxidase: katG (GBC03_05890).
  Mandelonitrile <=> Prunasin. Prunasin + H2O <=> Mandelonitrile + D-Glucose (R02558, EC 3.2.1.21). Catalysed by beta-glucosidase: bglX (GBC03_13705).
  Prunasin <=> Amygdalin. Prunasin + D-Glucose <=> Amygdalin + H2O (R02985, EC 3.2.1.21). Catalysed by beta-glucosidase: bglX.
  Isoquercitrin <=> Rutin. Rutin + H2O <=> Isoquercitrin + beta-L-Rhamnose (R13063, EC 3.2.1.40). Catalysed by alpha-L-rhamnosidase: GBC03_11855.
  Quercetin <=> Isoquercitrin. Isoquercitrin + H2O <=> Quercetin + beta-D-Glucose (R13065, EC 3.2.1.21). Catalysed by beta-glucosidase: bglX.
  4-Coumaryl alcohol <=> p-Hydroxyphenyl lignin (R04007, EC 1.11.1.21). Catalysed by catalase-peroxidase: katG.
  Coniferyl alcohol <=> Guaiacyl lignin (R02596, EC 1.11.1.21). Catalysed by catalase-peroxidase: katG.
  Sinapyl alcohol <=> Syringyl lignin (R03919, EC 1.11.1.21). Catalysed by catalase-peroxidase: katG.
  Itaconate <=> Itaconyl-CoA. ATP + Itaconate + CoA <=> ADP + Orthophosphate + Itaconyl-CoA (R02404, EC 6.2.1.5). Catalysed by succinyl-CoA synthetase alpha subunit: sucD; succinyl-CoA synthetase beta subunit: sucC.
  Glycerone phosphate <=> Methylglyoxal. Glycerone phosphate <=> Methylglyoxal + Orthophosphate (R01016, EC 4.2.3.3). Catalysed by methylglyoxal synthase: mgsA (GBC03_20725).
  D-Ribulose 5-phosphate <=> D-Ribulose. ATP + D-Ribulose <=> ADP + D-Ribulose 5-phosphate (R01526, EC 2.7.1.16, 2.7.1.47). Catalysed by L-ribulokinase: araB (GBC03_25525); D-ribulokinase: GBC03_11335.
  GTP <=> GMP. GTP + H2O <=> GMP + Diphosphate (R00426, EC 3.6.1.9). Catalysed by nucleoside triphosphate diphosphatase: mazG.
  GTP <=> Guanosine 3'-diphosphate 5'-triphosphate. ATP + GTP <=> AMP + Guanosine 3'-diphosphate 5'-triphosphate (R00429, EC 2.7.6.5). Catalysed by GTP pyrophosphokinase: relA (GBC03_09705); GTP diphosphokinase / guanosine-3',5'-bis(diphosphate) 3'-diphosphatase: spoT (GBC03_03880).
  Guanosine 3'-diphosphate 5'-triphosphate <=> Guanosine 3',5'-bis(diphosphate). Guanosine 3'-diphosphate 5'-triphosphate + H2O <=> Guanosine 3',5'-bis(diphosphate) + Orthophosphate (R03409, EC 3.6.1.11, 3.6.1.40). Catalysed by exopolyphosphatase / guanosine-5'-triphosphate,3'-diphosphate pyrophosphatase: gppA (GBC03_04745), ppx (GBC03_11515).
  Guanosine 3',5'-bis(diphosphate) <=> GDP. Guanosine 3',5'-bis(diphosphate) + H2O <=> GDP + Diphosphate (R00336, EC 3.1.7.2). Catalysed by GTP diphosphokinase / guanosine-3',5'-bis(diphosphate) 3'-diphosphatase: spoT.
  GDP <=> GTP. GTP + Pyruvate <=> GDP + Phosphoenolpyruvate (R00430, EC 2.7.1.40). Catalysed by pyruvate kinase: pyk, pykF.
  GTP <=> 3',5'-Cyclic GMP. GTP <=> 3',5'-Cyclic GMP + Diphosphate (R00434, EC 4.6.1.1). Catalysed by adenylate cyclase, class 1: cyaA (GBC03_04880).
  GMP <=> Guanosine. ATP + Guanosine <=> ADP + GMP (R01228, EC 2.7.1.73). Catalysed by inosine kinase: GBC03_23500.
  Guanine <=> GMP. GMP + Diphosphate <=> Guanine + 5-Phospho-alpha-D-ribose 1-diphosphate (R01229, EC 2.4.2.22, 2.4.2.8). Catalysed by hypoxanthine phosphoribosyltransferase: GBC03_25150; xanthine phosphoribosyltransferase: GBC03_24615.
  Xanthine <=> Xanthosine 5'-phosphate. Xanthosine 5'-phosphate + Diphosphate <=> Xanthine + 5-Phospho-alpha-D-ribose 1-diphosphate (R02142, EC 2.4.2.22, 2.4.2.8). Catalysed by hypoxanthine phosphoribosyltransferase: GBC03_25150; xanthine phosphoribosyltransferase: GBC03_24615.
  Xanthosine 5'-phosphate <=> Xanthosine. Xanthosine 5'-phosphate + H2O <=> Xanthosine + Orthophosphate (R02719, EC 3.1.3.5). Catalysed by 5'-nucleotidase: nagD; 5'/3'-nucleotidase: surE; 5'-nucleotidase / UDP-sugar diphosphatase: ushA.
  Xanthosine <=> Xanthine. Xanthosine + Orthophosphate <=> Xanthine + alpha-D-Ribose 1-phosphate (R02297, EC 2.4.2.1). Catalysed by purine-nucleoside phosphorylase: xapA; purine-nucleoside phosphorylase: deoD; purine/pyrimidine-nucleoside phosphorylase: ppnP.
  dGTP <=> dGMP. dGTP + H2O <=> dGMP + Diphosphate (R01855, EC 3.6.1.-). Catalysed by XTP/dITP diphosphohydrolase: GBC03_26120.
  dGTP <=> Deoxyguanosine. dGTP + H2O <=> Deoxyguanosine + Triphosphate (R01856, EC 3.1.5.1). Catalysed by dGTPase: GBC03_25015.
  Deoxyguanosine <=> dGMP. dGMP + H2O <=> Deoxyguanosine + Orthophosphate (R01968, EC 3.1.3.5, 3.1.3.89). Catalysed by 5'-nucleotidase: nagD; 5'/3'-nucleotidase: surE; 5'-nucleotidase: GBC03_09225; 5'-deoxynucleotidase: GBC03_12895; 5'-nucleotidase / UDP-sugar diphosphatase: ushA.
  Deoxyguanosine <=> Guanine. Deoxyguanosine + Orthophosphate <=> Guanine + 2-Deoxy-D-ribose 1-phosphate (R01969, EC 2.4.2.1). Catalysed by purine-nucleoside phosphorylase: xapA; purine-nucleoside phosphorylase: deoD.
  GTP <=> dGTP. GTP + Formate <=> dGTP + CO2 + H2O (R11633, EC 1.1.98.6). Catalysed by ribonucleoside-triphosphate reductase (formate): nrdD (GBC03_07700).
  Dihydrofolate <=> Folate. Dihydrofolate + NAD+ <=> Folate + NADH + H+ (R02235, EC 1.5.1.3). Catalysed by dihydrofolate reductase: folA.
  Folate <=> Tetrahydrofolate. Tetrahydrofolate + 2 NAD+ <=> Folate + 2 NADH + 2 H+ (R00937, EC 1.5.1.3). Catalysed by dihydrofolate reductase: folA.
  Tetrahydrofolate <=> 10-Formyltetrahydrofolate. 10-Formyltetrahydrofolate + H2O <=> Formate + Tetrahydrofolate (R00944, EC 3.5.1.10). Catalysed by formyltetrahydrofolate deformylase: purU (GBC03_16255).
  Folinic acid <=> 5,10-Methenyltetrahydrofolate. ATP + Folinic acid + H+ <=> ADP + Orthophosphate + 5,10-Methenyltetrahydrofolate (R02301, EC 6.3.3.2). Catalysed by 5-formyltetrahydrofolate cyclo-ligase: GBC03_08700.
  Tetrahydrofolate <=> 10-Formyltetrahydrofolate. L-Methionyl-tRNA + 10-Formyltetrahydrofolate <=> Tetrahydrofolate + N-Formylmethionyl-tRNA (R03940, EC 2.1.2.9). Catalysed by methionyl-tRNA formyltransferase: GBC03_02200.
  Tetrahydrofolate <=> 5,10-Methenyltetrahydrofolate. 5'-Phosphoribosylglycinamide + 5,10-Methenyltetrahydrofolate + H2O <=> 5'-Phosphoribosyl-N-formylglycinamide + Tetrahydrofolate (R04326, EC 2.1.2.2). Catalysed by phosphoribosylglycinamide formyltransferase 1: purN.
  Folate <=> Tetrahydrofolate. Tetrahydrofolate + 2 NADP+ <=> Folate + 2 NADPH + 2 H+ (R00940, EC 1.5.1.3). Catalysed by dihydrofolate reductase: folA.
  Dihydrofolate <=> Folate. Dihydrofolate + NADP+ <=> Folate + NADPH + H+ (R02236, EC 1.5.1.3). Catalysed by dihydrofolate reductase: folA.
  Hydrogen sulfide <=> Thiosulfate. Thiosulfate + Menaquinol <=> Sulfite + Hydrogen sulfide + Menaquinone (R10149, EC 1.8.5.5). Catalysed by thiosulfate reductase cytochrome b subunit: GBC03_18340.
  Thiosulfate <=> Sulfite. Thiosulfate + Cyanide ion <=> Sulfite + Thiocyanate (R01931, EC 2.8.1.1). Catalysed by thiosulfate/3-mercaptopyruvate sulfurtransferase: sseA; thiosulfate sulfurtransferase: glpE (GBC03_02765).
  P1,P4-Bis(5'-adenosyl)tetraphosphate <=> ADP. P1,P4-Bis(5'-adenosyl)tetraphosphate + H2O <=> 2 ADP (R00125, EC 3.6.1.41). Catalysed by bis(5'-nucleosyl)-tetraphosphatase (symmetrical): apaH (GBC03_25590).
  AMP <=> Adenine. AMP + H2O <=> Adenine + D-Ribose 5-phosphate (R00182, EC 3.2.2.4). Catalysed by AMP nucleosidase: GBC03_14430; pyrimidine/purine-5'-nucleotide nucleosidase: ppnN (GBC03_09645).
  Adenosine <=> Adenine. Adenosine + Orthophosphate <=> Adenine + alpha-D-Ribose 1-phosphate (R01561, EC 2.4.2.1). Catalysed by purine-nucleoside phosphorylase: xapA; purine-nucleoside phosphorylase: deoD; purine-nucleoside/S-methyl-5'-thioadenosine phosphorylase / adenosine deaminase: pgeF; purine/pyrimidine-nucleoside phosphorylase: ppnP.
  AMP <=> Adenine. AMP + Diphosphate <=> Adenine + 5-Phospho-alpha-D-ribose 1-diphosphate (R00190, EC 2.4.2.7). Catalysed by adenine phosphoribosyltransferase: GBC03_23550.
  ATP <=> AMP. ATP + H2O <=> AMP + Diphosphate (R00087, EC 3.6.1.9). Catalysed by nucleoside triphosphate diphosphatase: mazG.
  ATP <=> 3',5'-Cyclic AMP. ATP <=> 3',5'-Cyclic AMP + Diphosphate (R00089, EC 4.6.1.1). Catalysed by adenylate cyclase, class 1: cyaA.
  3',5'-Cyclic AMP <=> AMP. 3',5'-Cyclic AMP + H2O <=> AMP (R00191, EC 3.1.4.53). Catalysed by 3',5'-cyclic-AMP phosphodiesterase: GBC03_20530, cpdA (GBC03_27065).
  dATP <=> dADP. dATP + Pyruvate <=> dADP + Phosphoenolpyruvate (R01138, EC 2.7.1.40). Catalysed by pyruvate kinase: pyk, pykF.
  dADP <=> dAMP. ATP + dAMP <=> ADP + dADP (R01547, EC 2.7.4.3). Catalysed by adenylate kinase: GBC03_23520.
  dAMP <=> Deoxyadenosine. dAMP + H2O <=> Deoxyadenosine + Orthophosphate (R02088, EC 3.1.3.5, 3.1.3.89). Catalysed by 5'-nucleotidase: nagD; 5'/3'-nucleotidase: surE; 5'-nucleotidase: GBC03_09225; 5'-deoxynucleotidase: GBC03_12895; 5'-nucleotidase / UDP-sugar diphosphatase: ushA.
  Deoxyadenosine <=> Deoxyinosine. Deoxyadenosine + H2O <=> Deoxyinosine + Ammonia (R02556, EC 3.5.4.4). Catalysed by adenosine deaminase: GBC03_18020.
  Deoxyadenosine <=> Adenine. Deoxyadenosine + Orthophosphate <=> Adenine + 2-Deoxy-D-ribose 1-phosphate (R02557, EC 2.4.2.1). Catalysed by purine-nucleoside phosphorylase: xapA; purine-nucleoside phosphorylase: deoD.
  ATP <=> dATP. ATP + Formate <=> dATP + CO2 + H2O (R11634, EC 1.1.98.6). Catalysed by ribonucleoside-triphosphate reductase (formate): nrdD.
  Methanesulfonic acid <=> Sulfite. Methanesulfonic acid + Reduced FMN + Oxygen <=> FMN + Sulfite + H2O + Formaldehyde (R10206, EC 1.14.14.34, 1.14.14.5). Catalysed by FMN reductase: ssuE (GBC03_20820); alkanesulfonate monooxygenase: ssuD (GBC03_20830).
  Dimethyl sulfide <=> Dimethyl sulfoxide. Dimethyl sulfide + Menaquinone + H2O <=> Dimethyl sulfoxide + Menaquinol (R09501, EC 1.8.5.3). Catalysed by anaerobic dimethyl sulfoxide reductase subunit A: dmsA (GBC03_21050); anaerobic dimethyl sulfoxide reductase subunit B: dmsB (GBC03_06980), dmsB (GBC03_17835), dmsB (GBC03_21045); anaerobic dimethyl sulfoxide reductase subunit C: GBC03_06985, GBC03_21040.
  L-Methionine <=> L-Methionine S-oxide. L-Methionine + Thioredoxin disulfide + H2O <=> L-Methionine S-oxide + Thioredoxin (R02025, EC 1.8.4.14). Catalysed by L-methionine (R)-S-oxide reductase: GBC03_15595.
  Cob(I)yrinate a,c diamide <=> Adenosyl cobyrinate a,c diamide. Cob(I)yrinate a,c diamide + ATP <=> Adenosyl cobyrinate a,c diamide + Triphosphate (R05220, EC 2.5.1.17). Catalysed by cob(I)alamin adenosyltransferase: GBC03_00030, GBC03_27405; cob(I)alamin adenosyltransferase: cobO.
  1-(5'-Phosphoribosyl)-5-amino-4-imidazolecarboxamide <=> 5-Amino-4-imidazolecarboxyamide. 1-(5'-Phosphoribosyl)-5-amino-4-imidazolecarboxamide + Diphosphate <=> 5-Amino-4-imidazolecarboxyamide + 5-Phospho-alpha-D-ribose 1-diphosphate (R04378, EC 2.4.2.7). Catalysed by adenine phosphoribosyltransferase: GBC03_23550.
  IMP <=> Inosine. ATP + Inosine <=> ADP + IMP (R01131, EC 2.7.1.73). Catalysed by inosine kinase: GBC03_23500.
  Hypoxanthine <=> Adenine. Adenine + H2O <=> Hypoxanthine + Ammonia (R01244, EC 3.5.4.2). Catalysed by adenine deaminase: adeD (GBC03_04150).
  Hypoxanthine <=> Deoxyinosine. Deoxyinosine + Orthophosphate <=> Hypoxanthine + 2-Deoxy-D-ribose 1-phosphate (R02748, EC 2.4.2.1). Catalysed by purine-nucleoside phosphorylase: xapA; purine-nucleoside phosphorylase: deoD.
  IMP <=> Hypoxanthine. IMP + Diphosphate <=> Hypoxanthine + 5-Phospho-alpha-D-ribose 1-diphosphate (R01132, EC 2.4.2.8). Catalysed by hypoxanthine phosphoribosyltransferase: GBC03_25150.
  IMP <=> GMP. IMP + Ammonia + NADP+ <=> GMP + NADPH + H+ (R01134, EC 1.7.1.7). Catalysed by GMP reductase: GBC03_25320.
  Dimethylallyl diphosphate <=> tRNA containing 6-isopentenyladenosine. Dimethylallyl diphosphate + tRNA adenine <=> Diphosphate + tRNA containing 6-isopentenyladenosine (R01122, EC 2.5.1.75). Catalysed by tRNA dimethylallyltransferase: miaA (GBC03_07325).
  3-Methyl-2-oxobutanoic acid <=> L-Valine. L-Valine + Pyruvate <=> 3-Methyl-2-oxobutanoic acid + L-Alanine (R01215, EC 2.6.1.66). Catalysed by valine--pyruvate aminotransferase: avtA (GBC03_03545); alanine-synthesizing transaminase: GBC03_12900.
  2-Oxobutanoate <=> Propanoyl-CoA. 2-Oxobutanoate + CoA <=> Propanoyl-CoA + Formate (R06987, EC 2.3.1.54). Catalysed by formate C-acetyltransferase: pflB, tdcE.
  alpha-D-Glucose <=> D-Fructose (R00878, EC 5.3.1.5). Catalysed by xylose isomerase: xylA (GBC03_03510).
  D-Fructose <=> D-Fructose 6-phosphate. ATP + D-Fructose <=> ADP + D-Fructose 6-phosphate (R00760, EC 2.7.1.4). Catalysed by fructokinase: GBC03_07585, GBC03_24035.
  D-Fructose 1-phosphate <=> Glycerone phosphate. D-Fructose 1-phosphate <=> Glycerone phosphate + D-Glyceraldehyde (R02568, EC 4.1.2.13). Catalysed by fructose-bisphosphate aldolase, class II: GBC03_05370, fba, fbaA; fructose-bisphosphate aldolase, class I: fbaB.
  D-Fructose 1-phosphate <=> D-Fructose 1,6-bisphosphate. ATP + D-Fructose 1-phosphate <=> ADP + D-Fructose 1,6-bisphosphate (R13203, EC 2.7.1.56). Catalysed by 1-phosphofructokinase: fruK (GBC03_13525).
  D-Mannose <=> D-Mannose 6-phosphate. Protein N(pi)-phospho-L-histidine + D-Mannose <=> Protein histidine + D-Mannose 6-phosphate (R02630, EC 2.7.1.191). Catalysed by mannose PTS system EIIA component: GBC03_25700; mannose PTS system EIIAB component: manX (GBC03_15680), GBC03_24405; mannose PTS system EIIC component: GBC03_15675, GBC03_24415, GBC03_25710; mannose PTS system EIID component: manZ (GBC03_15670), GBC03_24410.
  D-Fructose <=> D-Fructose 1-phosphate. Protein N(pi)-phospho-L-histidine + D-Fructose <=> Protein histidine + D-Fructose 1-phosphate (R03232, EC 2.7.1.202). Catalysed by fructose PTS system EIIBC or EIIC component: fruA (GBC03_13530), GBC03_27800.
  alpha-D-Glucose <=> beta-D-Glucose (R01602, EC 5.1.3.3). Catalysed by aldose 1-epimerase: GBC03_05215, GBC03_11305, galM.
  beta-D-Glucose <=> beta-D-Glucose 6-phosphate. ATP + beta-D-Glucose <=> ADP + beta-D-Glucose 6-phosphate (R01600, EC 2.7.1.2). Catalysed by glucokinase: GBC03_12040.
  alpha-D-Glucose 6-phosphate <=> alpha-D-Glucose. Protein N(pi)-phospho-L-histidine + D-Glucose <=> Protein histidine + alpha-D-Glucose 6-phosphate (R02738, EC 2.7.1.199). Catalysed by sugar PTS system EIIA component: GBC03_11885; glucose PTS system EIICB or EIICBA component: ptsG (GBC03_19705); maltose/glucose PTS system EIICB component: malX (GBC03_18010), GBC03_18890; glucose PTS system EIICBA or EIICB component: GBC03_23320.

The pathway described above: Metabolic pathways - Citrobacter telavivensis
KEGG pathway ctel01100
